new_model_add_4 (marichards/methanococcus): Reactions with no subsystem (part 2 of 2)
Organism: an organism or community that the file does not name
197 reactions and 77 genes.

96. 7-methyl-3-oxo-octanoyl-ACP:NADP+ oxidoreductase (rxn05389_c0), EC 1.1.1.0
   H + NADPH + 7-methyl-3-oxo-octanoyl-ACP → NADP + 7-methyl-3-hydroxy-octanoyl-ACP  (cytosol)
   Genes: unknown gene

97. 7-methyl-3-hydroxy-octanoyl-ACP hydro-lyase (rxn05390_c0), EC 4.2.1.0
   7-methyl-3-hydroxy-octanoyl-ACP → H2O + 7-methyl-trans-oct-2-enoyl-ACP  (cytosol)
   Genes: unknown gene

98. 7-methyl-trans-oct-2-enoyl-ACP:NADP+ oxidoreductase (A-specific) (rxn05391_c0), EC 1.3.1.0
   H + NADPH + 7-methyl-trans-oct-2-enoyl-ACP → NADP + 7-methyl-octanoyl-ACP  (cytosol)
   Genes: unknown gene

99. 7-methyl-octanoyl-ACP:malonyl-[acyl-carrier-protein] C-acyltransferase (decarboxylating) (rxn05392_c0), EC 2.3.1.0
   H + Malonyl-acyl-carrierprotein- + 7-methyl-octanoyl-ACP → CO2 + ACP + 9-methyl-3-oxo-decanoyl-ACP  (cytosol)
   Genes: fig|267377.1.peg.1211

100. 9-methyl-3-oxo-decanoyl-ACP:NADP+ oxidoreductase (rxn05393_c0), EC 1.1.1.0
   H + NADPH + 9-methyl-3-oxo-decanoyl-ACP → NADP + 9-methyl-3-hydroxy-decanoyl-ACP  (cytosol)
   Genes: unknown gene

101. 9-methyl-3-hydroxy-decanoyl-ACP hydro-lyase (rxn05394_c0), EC 4.2.1.0
   9-methyl-3-hydroxy-decanoyl-ACP → H2O + 9-methyl-trans-dec-2-enoyl-ACP  (cytosol)
   Genes: unknown gene

102. 9-methyl-trans-dec-2-enoyl-ACP:NADP+ oxidoreductase (A-specific) (rxn05395_c0), EC 1.3.1.0
   H + NADPH + 9-methyl-trans-dec-2-enoyl-ACP → NADP + 9-methyl-decanoyl-ACP  (cytosol)
   Genes: unknown gene

103. 9-methyl-decanoyl-ACP:malonyl-[acyl-carrier-protein] C-acyltransferase (decarboxylating) (rxn05396_c0), EC 2.3.1.0
   H + Malonyl-acyl-carrierprotein- + 9-methyl-decanoyl-ACP → CO2 + ACP + 11-methyl-3-oxo-dodecanoyl-ACP  (cytosol)
   Genes: fig|267377.1.peg.1211

104. 11-methyl-3-oxo-dodecanoyl-ACP:NADP+ oxidoreductase (rxn05397_c0), EC 1.1.1.0
   H + NADPH + 11-methyl-3-oxo-dodecanoyl-ACP → NADP + 11-methyl-3-hydroxy-dodecanoyl-ACP  (cytosol)
   Genes: unknown gene

105. 11-methyl-3-hydroxy-dodecanoyl-ACP hydro-lyase (rxn05398_c0), EC 4.2.1.0
   11-methyl-3-hydroxy-dodecanoyl-ACP → H2O + 11-methyl-trans-dodec-2-enoyl-ACP  (cytosol)
   Genes: unknown gene

106. 11-methyl-trans-dodec-2-enoyl-ACP:NADP+ oxidoreductase (A-specific) (rxn05399_c0), EC 1.3.1.0
   H + NADPH + 11-methyl-trans-dodec-2-enoyl-ACP → NADP + 11-methyl-dodecanoyl-ACP  (cytosol)
   Genes: unknown gene

107. 11-methyl-dodecanoyl-ACP:malonyl-[acyl-carrier-protein] C-acyltransferase (decarboxylating) (rxn05400_c0), EC 2.3.1.0
   H + Malonyl-acyl-carrierprotein- + 11-methyl-dodecanoyl-ACP → CO2 + ACP + 13-methyl-3-oxo-tetra-decanoyl-ACP  (cytosol)
   Genes: fig|267377.1.peg.1211

108. 13-methyl-3-oxo-tetra-decanoyl-ACP:NADP+ oxidoreductase (rxn05401_c0), EC 1.1.1.0
   H + NADPH + 13-methyl-3-oxo-tetra-decanoyl-ACP → NADP + 13-methyl-3-hydroxy-tetra-decanoyl-ACP  (cytosol)
   Genes: unknown gene

109. 13-methyl-3-hydroxy-tetra-decanoyl-ACP hydro-lyase (rxn05402_c0), EC 4.2.1.0
   13-methyl-3-hydroxy-tetra-decanoyl-ACP → H2O + 13-methyl-trans-tetra-dec-2-enoyl-ACP  (cytosol)
   Genes: unknown gene

110. 13-methyl-trans-tetra-dec-2-enoyl-ACP:NADP+ oxidoreductase (A-specific) (rxn05403_c0), EC 1.3.1.0
   H + NADPH + 13-methyl-trans-tetra-dec-2-enoyl-ACP → NADP + 13-methyl-tetra-decanoyl-ACP  (cytosol)
   Genes: unknown gene

111. 13-methyl-tetra-decanoyl-ACP:malonyl-[acyl-carrier-protein] C-acyltransferase (decarboxylating) (rxn05404_c0), EC 2.3.1.0
   H + Malonyl-acyl-carrierprotein- + 13-methyl-tetra-decanoyl-ACP → CO2 + ACP + 15-methyl-3-oxo-hexa-decanoyl-ACP  (cytosol)
   Genes: fig|267377.1.peg.1211

112. 15-methyl-3-oxo-hexa-decanoyl-ACP:NADP+ oxidoreductase (rxn05405_c0), EC 1.1.1.0
   H + NADPH + 15-methyl-3-oxo-hexa-decanoyl-ACP → NADP + 15-methyl-3-hydroxy-hexa-decanoyl-ACP  (cytosol)
   Genes: unknown gene

113. 15-methyl-3-hydroxy-hexa-decanoyl-ACP hydro-lyase (rxn05406_c0), EC 4.2.1.0
   15-methyl-3-hydroxy-hexa-decanoyl-ACP → H2O + 15-methyl-trans-hexa-dec-2-enoyl-ACP  (cytosol)
   Genes: unknown gene

114. 15-methyl-trans-hexa-dec-2-enoyl-ACP:NAD+ oxidoreductase (A-specific) (rxn05444_c0), EC 1.3.1.0
   H + NADH + 15-methyl-trans-hexa-dec-2-enoyl-ACP → NAD + 15-methyl-hexa-decanoyl-ACP  (cytosol)
   Genes: unknown gene

115. 15-methyl-hexa-decanoyl-ACP:[acyl-carrier-protein] transferase (rxn05454_c0), EC 2.3.1.0
   CoA + 15-methyl-hexa-decanoyl-ACP → Iso C170 CoA C38H64N7O17P3S1 + ACP  (cytosol)
   Genes: unknown gene

116. 2-methylbutanoyl-CoA:[acyl-carrier-protein] transferase (rxn05358_c0), EC 2.3.1.0
   ACP + 2-Methylbutyryl-CoA → CoA + 2-methylbutyryl-ACP  (cytosol)
   Genes: unknown gene

117. 4-methyl-3-oxo-hexanoyl-ACP:malonyl-[acyl-carrier-protein] C-acyltransferase (decarboxylating) (rxn05359_c0), EC 2.3.1.0
   H + Malonyl-acyl-carrierprotein- + 2-methylbutyryl-ACP → CO2 + ACP + 4-methyl-3-oxo-hexanoyl-ACP  (cytosol)
   Genes: fig|267377.1.peg.1211

118. 4-methyl-3-oxo-hexanoyl-ACP:NADP+ oxidoreductase (rxn05360_c0), EC 1.1.1.0
   H + NADPH + 4-methyl-3-oxo-hexanoyl-ACP → NADP + 4-methyl-3-hydroxy-hexanoyl-ACP  (cytosol)
   Genes: unknown gene

119. 4-methyl-3-hydroxy-hexanoyl-ACP hydro-lyase (rxn05361_c0), EC 4.2.1.0
   4-methyl-3-hydroxy-hexanoyl-ACP → H2O + 4-methyl-trans-hex-2-enoyl-ACP  (cytosol)
   Genes: unknown gene

120. 4-methyl-trans-hex-2-enoyl-ACP:NADP+ oxidoreductase (A-specific) (rxn05362_c0), EC 1.3.1.0
   H + NADPH + 4-methyl-trans-hex-2-enoyl-ACP → NADP + 4-methyl-hexanoyl-ACP  (cytosol)
   Genes: unknown gene

121. 4-methyl-hexanoyl-ACP:malonyl-[acyl-carrier-protein] C-acyltransferase (decarboxylating) (rxn05363_c0), EC 2.3.1.0
   H + Malonyl-acyl-carrierprotein- + 4-methyl-hexanoyl-ACP → CO2 + ACP + 6-methyl-3-oxo-octanoyl-ACP  (cytosol)
   Genes: fig|267377.1.peg.1211

122. 6-methyl-3-oxo-octanoyl-ACP:NADP+ oxidoreductase (rxn05364_c0), EC 1.1.1.0
   H + NADPH + 6-methyl-3-oxo-octanoyl-ACP → NADP + 6-methyl-3-hydroxy-octanoyl-ACP  (cytosol)
   Genes: unknown gene

123. 6-methyl-3-hydroxy-octanoyl-ACP hydro-lyase (rxn05365_c0), EC 4.2.1.0
   6-methyl-3-hydroxy-octanoyl-ACP → H2O + 6-methyl-trans-oct-2-enoyl-ACP  (cytosol)
   Genes: unknown gene

124. 6-methyl-trans-oct-2-enoyl-ACP:NADP+ oxidoreductase (A-specific) (rxn05366_c0), EC 1.3.1.0
   H + NADPH + 6-methyl-trans-oct-2-enoyl-ACP → NADP + 6-methyl-octanoyl-ACP  (cytosol)
   Genes: unknown gene

125. 6-methyl-octanoyl-ACP:malonyl-[acyl-carrier-protein] C-acyltransferase (decarboxylating) (rxn05367_c0), EC 2.3.1.0
   H + Malonyl-acyl-carrierprotein- + 6-methyl-octanoyl-ACP → CO2 + ACP + 8-methyl-3-oxo-decanoyl-ACP  (cytosol)
   Genes: fig|267377.1.peg.1211

126. 8-methyl-3-oxo-decanoyl-ACP:NADP+ oxidoreductase (rxn05368_c0), EC 1.1.1.0
   H + NADPH + 8-methyl-3-oxo-decanoyl-ACP → NADP + 8-methyl-3-hydroxy-decanoyl-ACP  (cytosol)
   Genes: unknown gene

127. 8-methyl-3-hydroxy-decanoyl-ACP hydro-lyase (rxn05369_c0), EC 4.2.1.0
   8-methyl-3-hydroxy-decanoyl-ACP → H2O + 8-methyl-trans-dec-2-enoyl-ACP  (cytosol)
   Genes: unknown gene

128. 8-methyl-trans-dec-2-enoyl-ACP:NADP+ oxidoreductase (A-specific) (rxn05370_c0), EC 1.3.1.0
   H + NADPH + 8-methyl-trans-dec-2-enoyl-ACP → NADP + 8-methyl-decanoyl-ACP  (cytosol)
   Genes: unknown gene

129. 8-methyl-decanoyl-ACP:malonyl-[acyl-carrier-protein] C-acyltransferase (decarboxylating) (rxn05371_c0), EC 2.3.1.0
   H + Malonyl-acyl-carrierprotein- + 8-methyl-decanoyl-ACP → CO2 + ACP + 10-methyl-3-oxo-dodecanoyl-ACP  (cytosol)
   Genes: fig|267377.1.peg.1211

130. 10-methyl-3-oxo-dodecanoyl-ACP:NADP+ oxidoreductase (rxn05372_c0), EC 1.1.1.0
   H + NADPH + 10-methyl-3-oxo-dodecanoyl-ACP → NADP + 10-methyl-3-hydroxy-dodecanoyl-ACP  (cytosol)
   Genes: unknown gene

131. 10-methyl-3-hydroxy-dodecanoyl-ACP hydro-lyase (rxn05373_c0), EC 4.2.1.0
   10-methyl-3-hydroxy-dodecanoyl-ACP → H2O + 10-methyl-trans-dodec-2-enoyl-ACP  (cytosol)
   Genes: unknown gene

132. 10-methyl-trans-dodec-2-enoyl-ACP:NADP+ oxidoreductase (A-specific) (rxn05374_c0), EC 1.3.1.0
   H + NADPH + 10-methyl-trans-dodec-2-enoyl-ACP → NADP + 10-methyl-dodecanoyl-ACP  (cytosol)
   Genes: unknown gene

133. 10-methyl-dodecanoyl-ACP:malonyl-[acyl-carrier-protein] C-acyltransferase (decarboxylating) (rxn05375_c0), EC 2.3.1.0
   H + Malonyl-acyl-carrierprotein- + 10-methyl-dodecanoyl-ACP → CO2 + ACP + 12-methyl-3-oxo-tetra-decanoyl-ACP  (cytosol)
   Genes: fig|267377.1.peg.1211

134. 12-methyl-3-oxo-tetra-decanoyl-ACP:NADP+ oxidoreductase (rxn05376_c0), EC 1.1.1.0
   H + NADPH + 12-methyl-3-oxo-tetra-decanoyl-ACP → NADP + 12-methyl-3-hydroxy-tetra-decanoyl-ACP  (cytosol)
   Genes: unknown gene

135. 12-methyl-3-hydroxy-tetra-decanoyl-ACP hydro-lyase (rxn05377_c0), EC 4.2.1.0
   12-methyl-3-hydroxy-tetra-decanoyl-ACP → H2O + 12-methyl-trans-tetra-dec-2-enoyl-ACP  (cytosol)
   Genes: unknown gene

136. 12-methyl-trans-tetra-dec-2-enoyl-ACP:NADP+ oxidoreductase (A-specific) (rxn05378_c0), EC 1.3.1.0
   H + NADPH + 12-methyl-trans-tetra-dec-2-enoyl-ACP → NADP + 12-methyl-tetra-decanoyl-ACP  (cytosol)
   Genes: unknown gene

137. 12-methyl-tetra-decanoyl-ACP:malonyl-[acyl-carrier-protein] C-acyltransferase (decarboxylating) (rxn05379_c0), EC 2.3.1.0
   H + Malonyl-acyl-carrierprotein- + 12-methyl-tetra-decanoyl-ACP → CO2 + ACP + 14-methyl-3-oxo-hexa-decanoyl-ACP  (cytosol)
   Genes: fig|267377.1.peg.1211

138. 14-methyl-3-oxo-hexa-decanoyl-ACP:NADP+ oxidoreductase (rxn05380_c0), EC 1.1.1.0
   H + NADPH + 14-methyl-3-oxo-hexa-decanoyl-ACP → NADP + 14-methyl-3-hydroxy-hexa-decanoyl-ACP  (cytosol)
   Genes: unknown gene

139. 14-methyl-3-hydroxy-hexa-decanoyl-ACP hydro-lyase (rxn05381_c0), EC 4.2.1.0
   14-methyl-3-hydroxy-hexa-decanoyl-ACP → H2O + 14-methyl-trans-hexa-dec-2-enoyl-ACP  (cytosol)
   Genes: unknown gene

140. 14-methyl-trans-hexa-dec-2-enoyl-ACP:NAD+ oxidoreductase (A-specific) (rxn05438_c0), EC 1.3.1.0
   H + NADH + 14-methyl-trans-hexa-dec-2-enoyl-ACP → NAD + 14-methyl-hexa-decanoyl-ACP  (cytosol)
   Genes: unknown gene

141. 14-methyl-hexa-decanoyl-ACP:[acyl-carrier-protein] transferase (rxn05452_c0), EC 2.3.1.0
   CoA + 14-methyl-hexa-decanoyl-ACP → Anteiso C170 CoA C38H64N7O17P3S1 + ACP  (cytosol)
   Genes: unknown gene

142. tetradecanoyl-ACP:[acyl-carrier-protein] transferase (rxn05457_c0)
   Myristoyl-CoA + ACP → CoA + Myristoyl-ACP  (cytosol)
   Genes: unknown gene

143. 3-methylbutanoyl-CoA:[acyl-carrier-protein] transferase (rxn05383_c0), EC 2.3.1.0
   ACP + Isovaleryl-CoA → CoA + isovaleryl-ACP  (cytosol)
   Genes: unknown gene

144. 3-methylbutanoyl-ACP:malonyl-[acyl-carrier-protein] C-acyltransferase (decarboxylating) (rxn05384_c0), EC 2.3.1.0
   H + Malonyl-acyl-carrierprotein- + isovaleryl-ACP → CO2 + ACP + 5-methyl-3-oxo-hexanoyl-ACP  (cytosol)
   Genes: fig|267377.1.peg.1211

145. 5-methyl-3-oxo-hexanoyl-ACP:NADP+ oxidoreductase (rxn05385_c0), EC 1.1.1.0
   H + NADPH + 5-methyl-3-oxo-hexanoyl-ACP → NADP + 5-methyl-3-hydroxy-hexanoyl-ACP  (cytosol)
   Genes: unknown gene

146. 5-methyl-3-hydroxy-hexanoyl-ACP hydro-lyase (rxn05386_c0), EC 4.2.1.0
   5-methyl-3-hydroxy-hexanoyl-ACP → H2O + 5-methyl-trans-hex-2-enoyl-ACP  (cytosol)
   Genes: unknown gene

147. 5-methyl-trans-hex-2-enoyl-ACP:NADP+ oxidoreductase (A-specific) (rxn05387_c0), EC 1.3.1.0
   H + NADPH + 5-methyl-trans-hex-2-enoyl-ACP → NADP + 5-methyl-hexanoyl-ACP  (cytosol)
   Genes: unknown gene

148. anteisopentadecanoyl-phosphatidate cytidylyltransferase (rxn10224_c0), EC 2.7.7.41
   CTP + 1_2-dianteisopentadecanoyl-sn-glycerol_3-phosphate ⇌ CDP-1_2-dianteisopentadecanoylglycerol + PPi  (cytosol)
   Genes: fig|267377.1.peg.1698

149. anteisopentadecanoyl-CDPdiacylglycerol-serine O-phosphatidyltransferase (rxn10230_c0), EC 2.7.8.8
   L-Serine + CDP-1_2-dianteisopentadecanoylglycerol → H + Dianteisopentadecanoylphosphatidylserine + CMP  (cytosol)
   Genes: fig|267377.1.peg.1171

150. CDP-diacylglycerol synthetase (n-C16:1) (rxn08310_c0), EC 2.7.7.41
   CTP + 1_2-dihexadec-9-enoyl-sn-glycerol_3-phosphate ⇌ PPi + CDP-1_2-dihexadec-9-enoylglycerol  (cytosol)
   Genes: fig|267377.1.peg.1698

151. Phosphatidylserine syntase (n-C16:1) (rxn09209_c0), EC 2.7.8.8
   L-Serine + CDP-1_2-dihexadec-9-enoylglycerol → H + CMP + phosphatidylserine_dihexadec-9-enoyl  (cytosol)
   Genes: fig|267377.1.peg.1171

152. rxn04132 (rxn04132_c0)
   H2O + 5-Hydroxyisourate → CO2 + R-Allantoin  (cytosol)
   Genes: unknown gene

153. rxn04133 (rxn04133_c0)
   H2O + 5-Hydroxyisourate → CO2 + Allantoin  (cytosol)
   Genes: unknown gene

154. adenylate kinase (Inorganic triphosphate) (rxn10052_c0)
   H + AMP + Triphosphate → ADP + PPi  (cytosol)
   Genes: unknown gene

155. FMN-dependent monooxygenase (taurine) (rxn05737_c0), EC 1.14.14.5
   O2 + Taurine + FMNH2 → Sulfite + H2O + Aminoacetaldehyde + FMN  (cytosol)
   Genes: fig|267377.1.peg.58

156. aldehyde dehydrogenase (aminoacetaldehyde, NAD) (rxn05735_c0)
   H2O + NAD + Aminoacetaldehyde → 2 H + NADH + Glycine  (cytosol)
   Genes: fig|267377.1.peg.1487

157. D-Glucose-1-phosphate:riboflavin 5'-phosphotransferase (rxn00393_c0), EC 2.7.1.42
   FMN + (2R,3S,4R,5R)-2,3,4,5,6-pentahydroxyhexanal → Riboflavin + Glucose-1-phosphate  (cytosol)
   Genes: unknown gene

158. LPS heptose kinase I (LPS core synthesis) (rxn08708_c0)
   ATP + heptosyl-heptosyl-kdo2-lipidA → ADP + phospho-heptosyl-heptosyl-kdo2-lipidA  (cytosol)
   Genes: unknown gene

159. heptosyltransferase III (LPS core synthesis) (rxn08712_c0)
   ADP-L-glycero-D-manno-heptose + phospho-heptosyl-heptosyl-kdo2-lipidA → ADP + heptosyl-phospho-heptosyl-heptosyl-kdo2-lipidA  (cytosol)
   Genes: unknown gene

160. LPS heptose kinase II (LPS core synthesis) (rxn08709_c0)
   ATP + heptosyl-phospho-heptosyl-heptosyl-kdo2-lipidA → ADP + phospho-heptosyl-phospho-heptosyl-heptosyl-kdo2-lipidA  (cytosol)
   Genes: unknown gene

161. 3-deoxy-D-manno-octulosonic acid transferase III (LPS core biosynthesis) (rxn08954_c0)
   CMP-KDO + phospho-heptosyl-phospho-heptosyl-heptosyl-kdo2-lipidA → CMP + kdo-phospho-heptosyl-phospho-heptosyl-heptosyl-kdo2-lipidA  (cytosol)
   Genes: unknown gene

162. rhamnosyltransferase I (LPS core biosynthesis) (rxn09225_c0)
   dTDP-rhamnose + kdo-phospho-heptosyl-phospho-heptosyl-heptosyl-kdo2-lipidA → dTDP + inner_core_oligosaccharide_lipid_A  (cytosol)
   Genes: unknown gene

163. glucosyltransferase I (LPS core synthesis) (rxn08618_c0)
   UDP-glucose + inner_core_oligosaccharide_lipid_A → UDP + glucosyl-inner_core_oligosaccharide_lipid_A  (cytosol)
   Genes: fig|267377.1.peg.1293

164. galactosyltransferase I (LPS core synthesis) (rxn08583_c0)
   UDP-glucose + glucosyl-inner_core_oligosaccharide_lipid_A → UDP + galactosyl-glucosyl-inner_core_oligosaccharide_lipid_A  (cytosol)
   Genes: unknown gene

165. glucosyltransferase II (LPS core synthesis) (rxn08619_c0)
   UDP-glucose + galactosyl-glucosyl-inner_core_oligosaccharide_lipid_A → UDP + glucosyl-galactosyl-glucosyl-inner_core_oligosaccharide_lipid_A  (cytosol)
   Genes: unknown gene

166. glucosyltransferase III (LPS core synthesis) (rxn08620_c0)
   UDP-glucose + glucosyl-galactosyl-glucosyl-inner_core_oligosaccharide_lipid_A → UDP + glucosyl-glucosyl-galactosyl-glucosyl-inner_core_oligosaccharide_lipid_A  (cytosol)
   Genes: unknown gene

167. heptosyltransferase IV (LPS core synthesis) (rxn08713_c0)
   ADP-L-glycero-D-manno-heptose + glucosyl-glucosyl-galactosyl-glucosyl-inner_core_oligosaccharide_lipid_A → ADP + core_oligosaccharide_lipid_A  (cytosol)
   Genes: fig|267377.1.peg.356

168. guanylate kinase (GMP:dATP) (rxn09562_c0)
   dATP + GMP → dADP + GDP  (cytosol)
   Genes: unknown gene

169. 2-octaprenyl-6-methoxyphenol hydroxylase (rxn12224_c0)
   O2 + 2-Octaprenyl-6-methoxyphenol → H2O + 2-Octaprenyl-6-methoxy-1_4-benzoquinone  (cytosol)
   Genes: unknown gene

170. Peptidoglycan subunit synthesis (rxn10199_c0)
   Undecaprenyl-diphospho-N-acetylmuramoyl-N-acetylglucosamine-L-ala-D-glu-meso-2-6-diaminopimeloyl-D-ala-D-ala + Peptidoglycan_polymer_n-1_subunits → Bactoprenyl_diphosphate + Peptidoglycan_polymer_n_subunits  (cytosol)
   Genes: unknown gene

171. Adenosine 3',5'-bisphosphate 3'(2')-phosphohydrolase (rxn00137_c0), EC 3.1.3.7
   H2O + Adenosine_3-5-bisphosphate → H + Phosphate + AMP  (cytosol)
   Genes: unknown gene

172. 2-octaprenylphenol hydroxylase (rxn12225_c0)
   O2 + 2 2-Octaprenylphenol → 2 2-Octaprenyl-6-hydroxyphenol  (cytosol)
   Genes: unknown gene

173. 2,3-diketo-5-methylthio-1-phosphopentane degradation reaction (rxn08349_c0)
   3 H2O + 2 NAD + 2_3-diketo5-methylthio-1-phosphopentane → 5 H + Phosphate + Formate + 2 NADH + 4-methylthio_2-oxobutyrate  (cytosol)
   Genes: unknown gene

174. PPTT (rxn03892_c0), EC 2.5.1.-, 2.5.1.33
   Isopentenyldiphosphate + pendp → PPi + all-trans-Hexaprenyl_diphosphate  (cytosol)
   Genes: fig|267377.1.peg.45

175. trans-hexaprenyltranstransferase (rxn03891_c0), EC 2.5.1.-, 2.5.1.30
   Isopentenyldiphosphate + all-trans-Hexaprenyl_diphosphate ⇌ PPi + all-trans-Heptaprenyl_diphosphate  (cytosol)
   Genes: fig|267377.1.peg.45

176. rxn12008 (rxn12008_c0), EC 2.5.1.-
   Isopentenyldiphosphate + all-trans-Heptaprenyl_diphosphate → PPi + Farnesylfarnesylgeraniol  (cytosol)
   Genes: fig|267377.1.peg.45

177. APSPTi (rxn05256_c0), EC 1.8.4.10
   Reduced thioredoxin + APS → Oxidized thioredoxin + Sulfite + AMP  (cytosol)
   Genes: fig|267377.1.peg.1681

178. ADP_glucokinase
   ADP + (2R,3S,4R,5R)-2,3,4,5,6-pentahydroxyhexanal ⇌ D-glucose-6-phosphate + AMP  (cytosol)

179. D-Glucose-6-phosphate ketol-isomerase (rxn00558_c0), EC 5.3.1.9
   D-glucose-6-phosphate ⇌ D-fructose-6-phosphate  (cytosol)
   Genes: fig|267377.1.peg.1295

180. aconitase
   Citrate → H2O + cis-Aconitate  (cytosol)

181. aconitase_2
   H2O + cis-Aconitate → D-threo-Isocitrate  (cytosol)

182. isocitrate dehydrogenase
   NADP + D-threo-Isocitrate → CO2 + NADPH + 2-oxoglutarate  (cytosol)

183. mmp1149
   Citramalate → H2O + Citraconate  (cytosol)

184. mmp1480
   H2O + Citraconate → beta-methyl-D-malate  (cytosol)

185. mmp0539
   NAD + beta-methyl-D-malate → CO2 + NADH + 2-Oxobutyrate  (cytosol)

186. mmp0161
   H2O + 2R-Phosphosulfolactate → H + Phosphate + (R)-sulfolactate  (cytosol)

187. fumarate reductase (rxn08527_c0), EC 1.3.99.1
   Fumarate + Menaquinol_8 ⇌ Succinate + Menaquinone_8  (cytosol)
   Genes: (fig|267377.1.peg.1277 and fig|267377.1.peg.1067) or fig|267377.1.peg.1277

188. dihydroorotic acid (menaquinone-8) (rxn08336_c0), EC 1.3.3.1
   Menaquinone_8 + S-Dihydroorotate → Menaquinol_8 + Orotate  (cytosol)
   Genes: fig|267377.1.peg.439 and fig|267377.1.peg.919

189. fumarate reductase (rxn08528_c0), EC 1.3.99.1
   Fumarate + 2-Demethylmenaquinol_8 ⇌ Succinate + 2-Demethylmenaquinone_8  (cytosol)
   Genes: (fig|267377.1.peg.1277 and fig|267377.1.peg.1067) or fig|267377.1.peg.1277

190. S-adenosylmethione:2-demethylmenaquinone methyltransferase (rxn10094_c0)
   S-Adenosyl-L-methionine + 2-Demethylmenaquinone_8 → H + Menaquinone_8 + S-Adenosyl-homocysteine  (cytosol)
   Genes: fig|267377.1.peg.497

191. S-adenosyl-L-methionine:cobalt-factor-II C20-methyltransferase (rxn04046_c0), EC 2.1.1.151
   S-Adenosyl-L-methionine + Cobalt-precorrin_2 ⇌ H + S-Adenosyl-homocysteine + Cobalt-precorrin_3  (cytosol)
   Genes: fig|267377.1.peg.319

192. S-adenosylmethione:2-demthylmenaquinone methyltransferase (menaquinone 7) (rxn13661_c0)
   H + S-Adenosyl-homocysteine + Menaquinone_7 → S-Adenosyl-L-methionine + 2dmmq7  (cytosol)
   Genes: unknown gene

193. DHNAOT7 (rxn05267_c0)
   CO2 + NADH + PPi + 2dmmq7 → NAD + all-trans-Heptaprenyl_diphosphate + 1-4-Dihydroxy-2-naphthoate  (cytosol)
   Genes: unknown gene

194. O-Succinylbenzoyl-CoA 1,4-dihydroxy-2-naphthoate-lyase (rxn02898_c0), EC 4.1.3.36
   CoA + 1-4-Dihydroxy-2-naphthoate → Succinylbenzoyl-CoA  (cytosol)
   Genes: unknown gene

195. Methyltransferase (rxn11944_c0), EC 2.1.1.-
   Tetrahydropteroyltri-L-glutamate + S-Adenosyl-L-methionine → H + 5-Methyltetrahydropteroyltri-L-glutamate + S-Adenosyl-homocysteine  (cytosol)
   Genes: fig|267377.1.peg.401

196. Trimethylamine N-oxide reductase (demethylmenaquinol 8) (rxn09315_c0)
   H2O + 2-Demethylmenaquinone_8 + CH33N → H + 2-Demethylmenaquinol_8 + CH33NO  (cytosol)
   Genes: fig|267377.1.peg.1502

197. protoporphyrinogen oxidase (anaerobic) (rxn09180_c0), EC 1.3.3.4
   3 Succinate + Protoporphyrin → 3 Fumarate + ProtoporphyrinogenIX  (cytosol)
   Genes: unknown gene